Butanoate metabolism - Streptococcus pneumoniae TCH8431/19A (serotype 19A)
KEGG pathway snc00650
Organism: Streptococcus pneumoniae TCH8431/19A (serotype 19A) (Prokaryotes > Bacteria > Bacilli > Streptococcus)
Derived from the reference map by orthology, which does not show that the pathway is active here.
Only part of this genome's gene assignments is listed here.
Class: Metabolism > Carbohydrate metabolism

## Reactions
* Acetoacetyl-CoA + Acetyl-CoA => (S)-3-Hydroxy-3-methylglutaryl-CoA. (S)-3-Hydroxy-3-methylglutaryl-CoA + CoA <=> Acetyl-CoA + H2O + Acetoacetyl-CoA (R01978, EC 2.3.3.10). Catalysed by hydroxymethylglutaryl-CoA synthase: HMPREF0837_11970.
* Pyruvate => Acetyl-CoA. Acetyl-CoA + Formate <=> CoA + Pyruvate (R00212, EC 2.3.1.54). Catalysed by formate C-acetyltransferase: pflB (HMPREF0837_10754).
* Pyruvate => (S)-2-Acetolactate. (S)-2-Acetolactate + CO2 <=> 2 Pyruvate (R00226, EC 2.2.1.6). Catalysed by acetolactate synthase I/II/III large subunit: ilvB (HMPREF0837_10737); acetolactate synthase I/III small subunit: ilvN (HMPREF0837_10738).
* (S)-2-Acetolactate => (R)-Acetoin. (S)-2-Acetolactate <=> (R)-Acetoin + CO2 (R02948, EC 4.1.1.5). Catalysed by acetolactate decarboxylase: budA (HMPREF0837_11155).
* (R)-Acetoin <=> (R,R)-Butane-2,3-diol. (R,R)-Butane-2,3-diol + NAD+ <=> (R)-Acetoin + NADH + H+ (R02946, EC 1.1.1.4). Catalysed by (R,R)-butanediol dehydrogenase / meso-butanediol dehydrogenase / diacetyl reductase: HMPREF0837_10728.
* Diacetyl => (R)-Acetoin. (R)-Acetoin + NAD+ <=> Diacetyl + NADH + H+ (R02855, EC 1.1.1.303). Catalysed by (R,R)-butanediol dehydrogenase / meso-butanediol dehydrogenase / diacetyl reductase: HMPREF0837_10728.
* Butanal => Butanoyl-CoA. Butanal + CoA + NAD+ <=> Butanoyl-CoA + NADH + H+ (R01172, EC 1.2.1.10). Catalysed by acetaldehyde dehydrogenase / alcohol dehydrogenase: HMPREF0837_10020.
* meso-2,3-Butanediol <=> (S)-Acetoin. meso-2,3-Butanediol + NAD+ <=> (S)-Acetoin + NADH + H+ (R10504, EC 1.1.1.-). Catalysed by (R,R)-butanediol dehydrogenase / meso-butanediol dehydrogenase / diacetyl reductase: HMPREF0837_10728.
